Toluene degradation - Enterobacter sp. PGRG2
KEGG pathway enj00623
Organism: Enterobacter sp. PGRG2 (Prokaryotes > Bacteria > Enterobacteria > Enterobacter)
The steps and any description are KEGG's general ones. This genome's genes are matched to them by orthology.
Class: Metabolism > Xenobiotics biodegradation and metabolism

## Reactions
3-Chloro-2-methyldienelactone => 3-Chloro-2-methylmaleylacetate. 3-Chloro-2-methyldienelactone + H2O <=> 3-Chloro-2-methylmaleylacetate (R09220, EC 3.1.1.45). Catalysed by carboxymethylenebutenolidase: QRD42_05985.
2-Chloro-5-methyl-cis-dienelactone => 2-Chloro-5-methylmaleylacetate. 2-Chloro-5-methyl-cis-dienelactone + H2O <=> 2-Chloro-5-methylmaleylacetate (R09222, EC 3.1.1.45). Catalysed by carboxymethylenebutenolidase: QRD42_05985.
